Organism: Homo sapiens
Category: Metabolic

## Summary
A triglyceride (TG, triacylglycerol, TAG, or triacylglyceride) is an ester derived from glycerol and three fatty acids. Triglycerides are the main constituents of body fat in humans and other animals, as well as vegetable fat. They are also present in the blood to enable the bidirectional transference of adipose fat and blood glucose from the liver, and are a major component of human skin oils. (Wikipedia) De novo biosynthesis of triglycerides is also known as the phosphatidic acid pathway, and it is mainly associated with the liver and adipose tissue. All membrane-localized enzymes are coloured dark green in the image. First, dihydroxyacetone phosphate (or glycerone phosphate) from glycolysis is used by the cytosolic enzyme glycerol-3-phosphate dehydrogenase [NAD(+)] to synthesize sn-glycerol 3-phosphate. Second, the mitochondrial outer membrane enzyme glycerol-3-phosphate acyltransferase esterifies an acyl-group to the sn-1 position of sn-glycerol 3-phosphate to form 1-acyl-sn-glycerol 3-phosphate (lysophosphatidic acid or LPA). The next three steps are localized to the endoplasmic reticulum membrane. The enzyme 1-acyl-sn-glycerol-3-phosphate acyltransferase converts LPA into phosphatidic acid (1,2-diacyl-sn-glycerol 3-phosphate) by esterifying an acyl-group to the sn-2 position of the glycerol backbone. Next, magnesium-dependent phosphatidate phosphatase catalyzes the conversion of phosphatidic acid into diacylglycerol. Last, the enzyme diacylglycerol O-acyltransferase synthesizes triacylglycerol from diacylglycerol and a fatty acyl-CoA.

## Proteins
Glycerol-3-phosphate acyltransferase 1, mitochondrial (GPAM, Q9HCL2); Glycerol-3-phosphate dehydrogenase [NAD(+)], cytoplasmic (GPD1, P21695); 1-acyl-sn-glycerol-3-phosphate acyltransferase alpha (AGPAT1, Q99943); Diacylglycerol O-acyltransferase 1 (DGAT1, O75907); Phosphatidate phosphatase LPIN1 (LPIN1, Q14693)

## Metabolites
Coenzyme A; DG(i-19:0/21:0/0:0); Dihydroxyacetone phosphate; Glycerol 3-phosphate; Heneicosanoyl-CoA; Hydrogen Ion; Isononadecanoyl-CoA; Isotridecanoyl-CoA; LPA(i-19:0/0:0); NAD; NADH; PA(i-19:0/21:0); Phosphate; TG(i-19:0/21:0/i-13:0); Water

## Reactions and transport
1. NADH + Dihydroxyacetone phosphate + Hydrogen Ion => NAD + Glycerol 3-phosphate; catalysed by Glycerol-3-phosphate dehydrogenase [NAD(+)], cytoplasmic (GPD1)
2. Isononadecanoyl-CoA + Glycerol 3-phosphate => Coenzyme A + LPA(i-19:0/0:0); catalysed by Glycerol-3-phosphate acyltransferase 1, mitochondrial (GPAM)
3. Heneicosanoyl-CoA + LPA(i-19:0/0:0) => Coenzyme A + PA(i-19:0/21:0); catalysed by 1-acyl-sn-glycerol-3-phosphate acyltransferase alpha (AGPAT1)
4. Water + PA(i-19:0/21:0) => DG(i-19:0/21:0/0:0) + Phosphate; catalysed by Phosphatidate phosphatase LPIN1 (LPIN1)
5. DG(i-19:0/21:0/0:0) + Isotridecanoyl-CoA => Coenzyme A + TG(i-19:0/21:0/i-13:0); catalysed by Diacylglycerol O-acyltransferase 1 (DGAT1)

## Linked pathways
Glycolysis via Dihydroxyacetone phosphate

## References
PMID 18238778, PMID 21873652, PMID 16214399, PMID 8944226, PMID 24549054, PMID 7772607, PMID 14702039, PMID 17974005

Pathway: De Novo Triacylglycerol Biosynthesis TG(i-19:0/21:0/i-13:0) (SMP0039635, PW040539)